One subsystem of output_orthofinder_from_ec042 (PaulineGHG/aucomana), a genome-scale metabolic model of an organism or community that the file does not name: 4 reactions and 3 genes.

1. NADH pyrophosphatase
   NAD+ + H2O -> AMP + β-nicotinamide D-ribonucleotide + 2 H+  (cytosol)
   Genes: c4953

2. nicotinate-nucleotide adenylyltransferase
   β-nicotinate D-ribonucleotide + ATP + H+ -> nicotinate adenine dinucleotide + diphosphate  (cytosol)
   Genes: c0730

3. NH3-dependent NAD(+) synthetase
   ATP + L-glutamine + nicotinate adenine dinucleotide + H2O -> H+ + L-glutamate + AMP + diphosphate + NAD+  (cytosol)
   Genes: c2139

4. NH3-dependent NAD(+) synthetase
   nicotinate adenine dinucleotide + ammonium + ATP -> H+ + AMP + diphosphate + NAD+  (cytosol)
   Genes: c2139

Genes: c2139, c4953, c0730

Subsystem: NAD salvage pathway II (PNC IV cycle)